Glycine degradation in Homo sapiens
Subsystem of S1SBMLmodel (Benjamin-Reyes-S/MitoCore-curation-workflow), a genome-scale metabolic model of Homo sapiens. It holds 6 reactions and 6 genes.

reaction | equation | compartment | EC | gene rule | PMID
GLYATm: GLYATm Acetyl-CoA + Glycine --> CoA + L-2-Amino-3-oxobutanoic acid | Acetyl-CoA + Glycine ⇌ CoA + L-2-Amino-3-oxobutanoic acid | mitochondrion | 2.3.1.29 | GCAT | -
AOBUTDsm: AOBUTDsm L-2-Amino-3-oxobutanoic acid --> Aminoacetone + CO2 | H + L-2-Amino-3-oxobutanoic acid → CO2 + Aminoacetone | mitochondrion | 1.1.1.381 | Non-enzymatic | -
AACTOORm_MitoCore: AACTOORm MitoCore Aminoacetone + H2O + Oxygen --> Methylglyoxal + Ammonia + Hydrogen peroxide | H2O + Oxygen + Aminoacetone → Hydrogen peroxide + Ammonia + Methylglyoxal | mitochondrion | 1.4.3.4 | MAOB | -
LGTHLm_MitoCore: LGTHLm MitoCore Glutathione + Methylglyoxal -->(R)-S-Lactoylglutathione | Methylglyoxal + Glutathione ⇌ (R)-S-Lactoylglutathione | mitochondrion | 4.4.1.5 | GLO1 | -
GLYOXm: GLYOXm (R)-S-Lactoylglutathione + H2O --> Glutathione + (R)-Lactate | H2O + (R)-S-Lactoylglutathione → H + Glutathione + (R)-Lactate | mitochondrion | 3.1.2.6 | HAGH | -
LDH_Dm_MitoCore: LDH Dm MitoCore (R)-Lactate + NAD+ --> Pyruvate + NADH + H+ | NAD + (R)-Lactate ⇌ H + NADH + Pyruvate | mitochondrion | 1.1.1.28 | LDHD | -